AGORA 1.03 Campylobacter rectus RM3267: Fatty acid oxidation
Organism: Campylobacter rectus RM3267
5 reactions and 5 genes.

1. Acetyl Coenzyme A Acp Transacylase, EC 2.3.1.-, 2.3.1.179, 2.3.1.180
   acyl carrier protein + Acetyl-CoA <=> Acetyl-ACP + CoA  (cytosol)
   Genes: (g.2258.peg.2089 or g.2258.peg.2490) and g.2258.peg.2125

2. Butyrobetainyl-CoA conversion to crotonobetainyl-CoA
   gamma-butyrobetainyl-CoA + NAD+ <=> crotonobetainyl-CoA + H+ + NADH  (cytosol)

3. crotonobetainyl-CoA: carnitine CoA transferase, EC 2.8.3.21
   L-Carnitine + crotonobetainyl-CoA <=> L-Carnitinyl-CoA + crotonobetaine  (cytosol)
   Genes: g.2258.peg.2777

4. gamma-butyrobetainyl-CoA: carnitine CoA transferase, EC 2.8.3.21
   gamma-butyrobetainyl-CoA + L-Carnitine <=> L-Carnitinyl-CoA + gamma-butyrobetaine  (cytosol)

5. Malonyl Coenzyme A-Acp Transacylase, EC 2.3.1.-, 2.3.1.0, 2.3.1.39
   acyl carrier protein + Malonyl-CoA <=> CoA + Malonyl-[acyl-carrier protein]  (cytosol)
   Genes: g.2258.peg.1746

Genes: g.2258.peg.2089, g.2258.peg.2490, g.2258.peg.2125, g.2258.peg.2777, g.2258.peg.1746